Pathway: Pyrimidine metabolism - Microbacterium sp. PAMC21962
KEGG pathway micp00240
Organism: Microbacterium sp. PAMC21962 (Prokaryotes > Bacteria > Actinomycetota > Microbacterium)
Derived from the reference map by orthology, which does not show that the pathway is active here.
Only part of this genome's gene assignments is listed here.
Class: Metabolism > Nucleotide metabolism

## Reactions
* Orotate + 5-Phospho-alpha-D-ribose 1-diphosphate <=> Orotidine 5'-phosphate. Orotidine 5'-phosphate + Diphosphate <=> Orotate + 5-Phospho-alpha-D-ribose 1-diphosphate (R01870, EC 2.4.2.10). Catalysed by orotate phosphoribosyltransferase: pyrE (KY498_10435).
* UDP => dUDP. dUDP + Thioredoxin disulfide + H2O <=> Thioredoxin + UDP (R02018, EC 1.17.4.1). Catalysed by ribonucleoside-diphosphate reductase alpha chain: nrdE (KY498_05680).
* dTMP => dTDP. ATP + dTMP <=> ADP + dTDP (R02094, EC 2.7.4.9). Catalysed by dTMP kinase: tmk (KY498_07200).
* dUMP => dUDP. ATP + dUMP <=> ADP + dUDP (R02098, EC 2.7.4.9). Catalysed by dTMP kinase: tmk.
* CDP => dCDP. dCDP + Thioredoxin disulfide + H2O <=> Thioredoxin + CDP (R02024, EC 1.17.4.1). Catalysed by ribonucleoside-diphosphate reductase alpha chain: nrdE.
* dCTP => dUTP. dCTP + H2O <=> dUTP + Ammonia (R02325, EC 3.5.4.13). Catalysed by dCTP deaminase: dcd (KY498_10640).
